Porphyrin metabolism - Chlamydia psittaci WS/RT/E30
KEGG pathway cpst00860
Organism: Chlamydia psittaci WS/RT/E30 (Prokaryotes > Bacteria > Chlamydiota > Chlamydia)
Projected from a reference pathway through KEGG orthologs, so not all of it need apply to this organism.
Class: Metabolism > Metabolism of cofactors and vitamins

## Heme biosynthesis, plants and bacteria, glutamate => heme (module M00121, complete in this genome)
1) L-Glutamate => L-Glutamyl-tRNA(Glu). tRNA(Glu) + L-Glutamate + ATP <=> L-Glutamyl-tRNA(Glu) + Diphosphate + AMP (R05578, EC 6.1.1.17). Catalysed by glutamyl-tRNA synthetase: gltX (B601_0204).
2) L-Glutamyl-tRNA(Glu) => (S)-4-Amino-5-oxopentanoate. L-Glutamyl-tRNA(Glu) + NADPH + H+ <=> (S)-4-Amino-5-oxopentanoate + tRNA(Glu) + NADP+ (R04109, EC 1.2.1.70). Catalysed by glutamyl-tRNA reductase: B601_0034.
3) (S)-4-Amino-5-oxopentanoate => 5-Aminolevulinate. 5-Aminolevulinate <=> (S)-4-Amino-5-oxopentanoate (R02272, EC 5.4.3.8). Catalysed by glutamate-1-semialdehyde 2,1-aminomutase: B601_0677.
4) 5-Aminolevulinate => Porphobilinogen. 2 5-Aminolevulinate <=> Porphobilinogen + 2 H2O (R00036, EC 4.2.1.24). Catalysed by porphobilinogen synthase: hemB (B601_0001).
5) Porphobilinogen => Hydroxymethylbilane. 4 Porphobilinogen + H2O <=> Hydroxymethylbilane + 4 Ammonia (R00084, EC 2.5.1.61). Catalysed by hydroxymethylbilane synthase: B601_0370.
6) Hydroxymethylbilane => Uroporphyrinogen III. Hydroxymethylbilane <=> Uroporphyrinogen III + H2O (R03165, EC 4.2.1.75). Catalysed by uroporphyrinogen-III synthase: B601_0251.
7) Uroporphyrinogen III => Coproporphyrinogen III. Uroporphyrinogen III <=> Coproporphyrinogen III + 4 CO2 (R03197, EC 4.1.1.37). Catalysed by uroporphyrinogen decarboxylase: B601_0939.
8) Coproporphyrinogen III => Protoporphyrinogen IX. Coproporphyrinogen III + 2 S-Adenosyl-L-methionine <=> Protoporphyrinogen IX + 2 CO2 + 2 L-Methionine + 2 5'-Deoxyadenosine (R06895, EC 1.3.98.3). Catalysed by oxygen-independent coproporphyrinogen III oxidase: hemN (B601_0940).
9) Protoporphyrinogen IX => Protoporphyrin. Protoporphyrinogen IX + 3 Oxygen <=> Protoporphyrin + 3 Hydrogen peroxide (R03222, EC 1.3.3.4). Catalysed by protoporphyrinogen/coproporphyrinogen III oxidase: hemG (B601_0941).
10) Protoporphyrin => Heme. Protoporphyrin + Fe2+ <=> Heme + 2 H+ (R00310, EC 4.98.1.1). Catalysed by protoporphyrin/coproporphyrin ferrochelatase: hemH (B601_0153).

## Heme biosynthesis, bacteria, glutamyl-tRNA => coproporphyrin III => heme (module M00926, partly present)
1) L-Glutamyl-tRNA(Glu) => (S)-4-Amino-5-oxopentanoate. Reaction R04109 (B601_0034), as in step 2 of module M00121.
2) (S)-4-Amino-5-oxopentanoate => 5-Aminolevulinate. Reaction R02272 (B601_0677), as in step 3 of module M00121.
3) 5-Aminolevulinate => Porphobilinogen. Reaction R00036 (hemB), as in step 4 of module M00121.
4) Porphobilinogen => Hydroxymethylbilane. Reaction R00084 (B601_0370), as in step 5 of module M00121.
5) Hydroxymethylbilane => Uroporphyrinogen III. Reaction R03165 (B601_0251), as in step 6 of module M00121.
6) Uroporphyrinogen III => Coproporphyrinogen III. Reaction R03197 (B601_0939), as in step 7 of module M00121.
7) Coproporphyrinogen III => Coproporphyrin III. Coproporphyrinogen III + 3 Oxygen <=> Coproporphyrin III + 3 Hydrogen peroxide (R04178, EC 1.3.3.15). Catalysed by protoporphyrinogen/coproporphyrinogen III oxidase: hemG.
8) Coproporphyrin III => Fe-coproporphyrin III. Fe-coproporphyrin III + 2 H+ <=> Coproporphyrin III + Fe2+ (R11329, EC 4.99.1.9). Catalysed by protoporphyrin/coproporphyrin ferrochelatase: hemH.
9) Fe-coproporphyrin III => Heme. Reaction R11522. No gene is listed for this step.

## Further reactions
* Uroporphyrinogen I => Coproporphyrinogen I. Uroporphyrinogen I <=> Coproporphyrinogen I + 4 CO2 (R04972, EC 4.1.1.37). Catalysed by uroporphyrinogen decarboxylase: B601_0939.

## Modules complete in this genome
* Heme biosynthesis, plants and bacteria, glutamate => heme (M00121)
